# Cardiolipin Biosynthesis CL(11:0/i-15:0/21:0/21:0) (SMP0262386)

Organism: Mus musculus
Category: Metabolite Pathway / Metabolic

## Summary
Cardiolipin (CL) is an important component of the inner mitochondrial membrane where it constitutes about 20% of the total lipid composition. It is essential for the optimal function of numerous enzymes that are involved in mitochondrial energy metabolism (Wikipedia). Cardiolipin biosynthesis occurs mainly in the mitochondria, but there also exists an alternative synthesis route for CDP-diacylglycerol that takes place in the endoplasmic reticulum. This second route may supplement this pathway. All membrane-localized enzymes are coloured dark green in the image. First, dihydroxyacetone phosphate (or glycerone phosphate) from glycolysis is used by the cytosolic enzyme glycerol-3-phosphate dehydrogenase [NAD(+)] to synthesize sn-glycerol 3-phosphate. Second, the mitochondrial outer membrane enzyme glycerol-3-phosphate acyltransferase esterifies an acyl-group to the sn-1 position of sn-glycerol 3-phosphate to form 1-acyl-sn-glycerol 3-phosphate (lysophosphatidic acid or LPA). Third, the enzyme 1-acyl-sn-glycerol-3-phosphate acyltransferase converts LPA into phosphatidic acid (PA or 1,2-diacyl-sn-glycerol 3-phosphate) by esterifying an acyl-group to the sn-2 position of the glycerol backbone. PA is then transferred to the inner mitochondrial membrane to continue cardiolipin synthesis. Fourth, magnesium-dependent phosphatidate cytidylyltransferase catalyzes the conversion of PA into CDP-diacylglycerol. Fifth, CDP-diacylglycerol--glycerol-3-phosphate 3-phosphatidyltransferase synthesizes phosphatidylglycerophosphate (PGP). Sixth, phosphatidylglycerophosphatase and protein-tyrosine phosphatase dephosphorylates PGP to form phosphatidylglycerol (PG). Last, cardiolipin synthase catalyzes the synthesis of cardiolipin by transferring a phosphatidyl group from a second CDP-diacylglycerol to PG. It requires a divalent metal cation cofactor.

## References
PMID 3027100, PMID 3755721, PMID 3015943, PMID 1721057, PMID 16682971, PMID 16141072